NT5005 (franciscozorrilla/melanie_screen_GEMs): Reactions with no subsystem
Organism: an organism or community that the file does not name
16 reactions and 16 genes.

reaction | equation | compartment | EC | gene rule | PMID
Alcohol dehydrogenase (butanol) NADP depnedent | NADP+ + Butanol -> Butanal + H+ + NADPH | cytosol | 1.1.1, 1.1.1.-, 1.1.1.1 | NZ_CP022413_2_2208 | -
LL-diaminopimelate aminotransferase | LL-2,6-Diaminoheptanedioate + 2-Oxoglutarate -> L-Glutamate + H+ + H2O + 2,3,4,5-Tetrahydrodipicolinate | cytosol | 2.6.1.83 | NZ_CP022413_2_2699 | -
Biomass reaction | 0.000215957 10-Formyltetrahydrofolate + 0.497466 L-Alanine + 0.000215957 S-Adenosyl-L-methionine + 0.286451 L-Arginine + 0.233442 L-Asparagine + 0.233442 L-Aspartate + 52.4155 ATP + 0.00504062 Calcium + 0.00504062 Chloride + 0.000557809 CoA + 9.68419e-05 Co2+ + 0.129292 CTP + 0.000686609 Cu2+ + 0.0886878 L-Cysteine + 0.0253397 DATP + 0.0261638 DCTP + 0.0261638 DGTP + 0.0253397 DTTP + 0.000215957 FAD + 0.00650293 Fe2+ + 0.00756142 Fe3+ + 0.254849 L-Glutamine + 0.254849 L-Glutamate + 0.59329 Glycine + 0.208303 GTP + 47.0666 H2O + 0.0917461 L-Histidine + 0.281354 L-Isoleucine + 0.189029 Potassium + 0.436303 L-Leucine + 0.332324 L-Lysine + 0.148832 L-Methionine + 0.00840103 Magnesium + 0.000215957 5,10-Methylenetetrahydrofolate + 0.000669178 Mn2+ + 9.68419e-05 Menaquinol 8 + 0.00177318 NAD+ + 0.000432883 NADP+ + 0.179414 L-Phenylalanine + 0.214074 L-Proline + 0.000215957 Pyridoxal 5'-phosphate + 0.000215957 Riboflavin + 0.208977 L-Serine + 0.004201 Sulfate + 0.000215957 5,6,7,8-Tetrahydrofolate + 0.000215957 Thiamine diphosphate + 0.245675 L-Threonine + 0.0550478 L-Tryptophan + 0.133541 L-Tyrosine + 0.0968419 Undecaprenyl-diphospho-N-acetylmuramoyl-(N-acetylglucosamine)-L-ala-D-glu-meso-2,6-diaminopimeloyl-D-ala-D-ala + 0.139553 UTP + 0.409798 L-Valine + 0.000330231 Zinc -> 52.2462 ADP + 52.2462 H+ + 52.242 Phosphate + 0.749462 Diphosphate | cytosol | - | - | -
NAD(P)H-flavin oxidoreductase | Reduced FMN + NADP+ -> FMN + H+ + NADPH | cytosol | 1.5.1.39 | NZ_CP022413_2_1352 | -
Flavodoxin reductase (NADPH) | H+ + NADPH + Flavodoxin (oxidized) - obsolete -> NADP+ + Flavodoxin (reduced) - obsolete | cytosol | 1.19.1.1, 1.19.1. | NZ_CP022413_2_2533 | -
Acetohydroxy acid isomeroreductase | (S)-2-Acetolactate + H+ + NADPH -> (R)-2,3-Dihydroxy-3-methylbutanoate + NADP+ | cytosol | 1.1.1.86 | NZ_CP022413_2_1173 | -
KDOCT | CTP + 3-Deoxy-D-manno-2-octulosonate -> CMP-3-deoxy-D-manno-octulosonate + Diphosphate | cytosol | 2.7.7.38 | - | -
NADH oxidase | H+ + NADH + O2 -> Hydrogen peroxide + NAD+ | cytosol | 1.6.3.3 | NZ_CP022413_2_2219 and NZ_CP022413_2_2220 | -
Phosphoglycerate mutase | 3-Phospho-D-glycerate <-> D-Glycerate 2-phosphate | cytosol | 5.4.2.12 | NZ_CP022413_2_2027 | -
SCYSSL | 2 Reduced glutathione + S-Sulfo-L-cysteine <-> L-Cysteine + Oxidized glutathione + H+ + Sulfite | cytosol | - | - | -
Carbon monoxide dehydrogenase / acetyl-CoA synthase 2 | H2O + Carbon monoxide + Ferredoxin (oxidized form 4:2) -> CO2 + 2 H+ + Ferredoxin (reduced form 4:2) | cytosol | - | NZ_CP022413_2_1240 and NZ_CP022413_2_1241 and NZ_CP022413_2_1242 | -
Ferredoxin : nadp reductase | H+ + NADH + 2 NADP+ + Ferredoxin (reduced form 4:2) -> NAD+ + 2 NADPH + Ferredoxin (oxidized form 4:2) | cytosol | - | NZ_CP022413_2_1428 | -
Oxygen Independent coproporphyrinogen-III oxidase | 2 S-Adenosyl-L-methionine + Coproporphyrinogen III + 2 NADPH + 2 Ferredoxin (oxidized form 4:2) -> 2 CO2 + 2 5'-Deoxyadenosine + 2 H+ + 2 L-Methionine + 2 NADP+ + Protoporphyrinogen IX + 2 Ferredoxin (reduced form 4:2) | cytosol | - | NZ_CP022413_2_774 | -
Nitrogenase | 16 ATP + 16 H2O + 4 Ferredoxin (reduced form 4:2) + Nitrogen -> 16 ADP + 6 H+ + H2 + 2 Ammonium + 16 Phosphate + 4 Ferredoxin (oxidized form 4:2) | cytosol | - | NZ_CP022413_2_1118 or NZ_CP022413_2_2949 | -
Pyruvate synthase | CoA + Pyruvate + Ferredoxin (oxidized form 4:2) <-> Acetyl-CoA + CO2 + H+ + Ferredoxin (reduced form 4:2) | cytosol | - | NZ_CP022413_2_2223 | -
ECHH 0 | H2 + 2 Ferredoxin (oxidized) 2[4Fe-4S] <-> 2 H+ + 2 Ferredoxin (reduced) 2[4Fe-4S] | cytosol | - | - | -